AGORA2 Enterococcus faecalis EnGen0253: Flavonoid, isoflavonoid, and polyphenol metabolism
Organism: Enterococcus faecalis EnGen0253
17 reactions and 19 genes.

1. S-Adenosyl-L-methionine:zymosterol C-methyltransferase (AMZMT)
   S-Adenosyl-L-methionine + zymosterol ⇌ S-Adenosyl-L-homocysteine + Fecosterol + H+  (cytosol)
   Genes: WP_002398298.1 or U9C_RS12280

2. S-Adenosyl-L-methionine: Cycloartenol Methyltransferase (CARTNLMT)
   S-Adenosyl-L-methionine + Cycloartenol ⇌ 24-Methylenecycloartanol + S-Adenosyl-L-homocysteine + H+  (cytosol)
   Genes: U9C_RS12280 or WP_002398298.1

3. S-Adenosyl-L-methionine:5,7,4-trihydroxyflavone 4-O-methyltransferase (SMTHFMT)
   S-Adenosyl-L-methionine + Apigenin ⇌ Acacetin + S-Adenosyl-L-homocysteine + H+  (cytosol)
   Genes: U9C_RS04855 or WP_002391607.1

4. Deoxylimonate A-ring-lactonohydrolase (DOLH)
   Deoxylimonate + H2O ⇌ Deoxylimononic acid D-ring-lactone + H+  (cytosol)
   Genes: U9C_RS04580

5. hydroxycinnamoyl-CoA:anthocyanidin 3,5-diglucoside 5-O-glucoside-6-O-hydroxycinnamoyltransferase (HCCOAHCLT)
   Caffeoyl-CoA + Pelargonidin 3,5-di-beta-D-glucoside ⇌ CoA + H+ + Pelargonidin 3-glucoside 5-caffeoylglucoside  (cytosol)
   Genes: U9C_RS04400

6. hydroxycinnamoyl-CoA:anthocyanidin 3,5-diglucoside 5-O-glucoside-6-O-hydroxycinnamoyltransferase (HCCOAHCMLT)
   Caffeoyl-CoA + Delphinidin 3,5-diglucoside ⇌ CoA + Delphinidin 3-glucoside 5-caffoyl-glucoside + H+  (cytosol)
   Genes: U9C_RS04400

7. hydroxycinnamoyl-CoA:anthocyanidin 3,5-diglucoside 5-O-glucoside-6-O-hydroxycinnamoyltransferase (HCCOAHCT)
   4-coumaroyl-CoA(4-) + Pelargonidin 3,5-di-beta-D-glucoside ⇌ Pelargonidin 3-O-beta-D-glucoside 5-O-(6-coumaroyl-beta-D-glucoside) + CoA  (cytosol)
   Genes: U9C_RS04400

8. hydroxycinnamoyl-CoA:anthocyanidin 3,5-diglucoside 5-O-glucoside-6-O-hydroxycinnamoyltransferase (HCLCOAHCT)
   4-coumaroyl-CoA(4-) + Delphinidin 3,5-diglucoside ⇌ Delphinidin 3-O-beta-D-glucoside 5-O-(6-coumaroyl-beta-D-glucoside) + CoA  (cytosol)
   Genes: U9C_RS04400

9. hydroxycinnamoyl-CoA:anthocyanidin 3,5-diglucoside 5-O-glucoside-6-O-hydroxycinnamoyltransferase (HCMLCOAHCLT)
   Caffeoyl-CoA + Cyanin ⇌ Cyanidin 3-glucoside 5-caffeoylglucoside + CoA + H+  (cytosol)
   Genes: U9C_RS04400

10. hydroxycinnamoyl-CoA:anthocyanidin 3,5-diglucoside 5-O-glucoside-6-O-hydroxycinnamoyltransferase (HCMLCOAHCT)
   4-coumaroyl-CoA(4-) + Cyanin ⇌ Cyanidin 3-O-beta-D-glucoside 5-O-(6-coumaroyl-beta-D-glucoside) + CoA  (cytosol)
   Genes: U9C_RS04400

11. (R)-mandelate:NAD+ 2-oxidoreductase (MNDLTOR)
   NAD+ + (R)-Mandelate ⇌ Benzoylformate + H+ + NADH  (cytosol)
   Genes: U9C_RS10625 or WP_002381968.1

12. (R)-(+)-Citronellal:NAD+ Oxidoreductase (RCTRNLOR)
   H2O + NAD+ + (R)-(+)-Citronellal ⇌ Citronellate + 2 H+ + NADH  (cytosol)
   Genes: U9C_RS10625 or WP_002381968.1

13. (S)-(-)-Citronellal:NAD+ Oxidoreductase (SCTRNLOR)
   H2O + NAD+ + (S)-3,7-Dimethyloct-6-enal ⇌ Citronellate + 2 H+ + NADH  (cytosol)
   Genes: U9C_RS10625 or WP_002381968.1

14. thiomorpholine-3-carboxylate:NADP+ 5,6-oxidoreductase (TMCOR)
   NADP+ + Thiomorpholine 3-carboxylate ⇌ 3,4-Dehydrothiomorpholine-3-carboxylate + H+ + NADPH  (cytosol)
   Genes: WP_002365529.1 or WP_002357432.1

15. thiomorpholine-3-carboxylate:NAD+ 5,6-oxidoreductase (TMRPNCOR)
   NAD+ + Thiomorpholine 3-carboxylate ⇌ 3,4-Dehydrothiomorpholine-3-carboxylate + H+ + NADH  (cytosol)
   Genes: WP_002365529.1 or WP_002357432.1

16. violaxanthin-neoxanthin isomerase (epoxide-opening) (VXNTHNNI)
   Violaxanthin ⇌ Neoxanthin  (cytosol)
   Genes: WP_002379946.1 or U9C_RS04815 or WP_002380883.1 or WP_002359138.1 or U9C_RS06815 or WP_010712674.1 or WP_002356494.1 or WP_002362834.1 or WP_002334632.1

17. violaxanthin-neoxanthin isomerase (epoxide-opening) (VXTHNNXI)
   9-cis-Neoxanthin ⇌ 9-cis-Violaxanthin  (cytosol)
   Genes: WP_002359138.1 or U9C_RS06815 or WP_010712674.1 or WP_002379946.1 or U9C_RS04815 or WP_002380883.1 or WP_002356494.1 or WP_002362834.1 or WP_002334632.1

Genes: WP_002398298.1, U9C_RS12280, U9C_RS04580, U9C_RS04400, U9C_RS10625, WP_002381968.1, U9C_RS04855, WP_002391607.1, WP_002365529.1, WP_002357432.1, WP_002379946.1, U9C_RS04815, WP_002380883.1, WP_002359138.1, U9C_RS06815, WP_010712674.1, WP_002356494.1, WP_002362834.1, WP_002334632.1